One subsystem of 12918_2017_441_MOESM3_ESM (jcapels/boimmg), a genome-scale metabolic model of an organism or community that the file does not name: 18 reactions and 15 genes.

- ATP + Deoxyribose -> 2-Deoxy-D-ribose 5-phosphate + ADP + H+ in the cytoplasm. ribokinase (deoxyribose) (EC 2.7.1.15), encoded by NSV4U009261.m.28006.
- alpha-D-glucose 6 phosphate + NADP+ -> 6-phospho-D-glucono-1,5-lactone + H+ + NADPH in the cytoplasm. glucose-6-phosphate-1-dehydrogenase (g6p-A) (EC 1.1.1.49), encoded by evm.model.NODE_4311_length_15024_cov_29.759451.4.
- alpha-D-glucose 6 phosphate + NADP+ -> 6-phospho-D-glucono-1,5-lactone + H+ + NADPH in the H. glucose 6-phosphate dehydrogenase (g6p-A) (EC 1.1.1.49), encoded by evm.model.NODE_4311_length_15024_cov_29.759451.3 or evm.model.NODE_4311_length_15024_cov_29.759451.4. Closed in the default model.
- 6-phospho-D-glucono-1,5-lactone + H2O -> 6-Phospho-D-gluconate + H+ in the H. 6-phosphogluconolactonase (EC 3.1.1.31), encoded by NSV4U011949.m.30754.
- 6-Phospho-D-gluconate + NADP+ -> CO2 + NADPH + D-Ribulose 5-phosphate in the H. 6-phosphogluconate dehydrogenase (EC 1.1.1.351, 1.1.1.44), encoded by evm.model.NODE_2175_length_118215_cov_32.986847.21.
- D-Ribulose 5-phosphate <-> D-Xylulose 5-phosphate in the H. D-Ribulose-5-Phosphate 3-Epimerase (EC 5.1.3.1), encoded by evm.model.NODE_765_length_7204_cov_42.715298.1.
- alpha-D-Ribose 5-phosphate + D-Xylulose 5-phosphate <-> D-glyceraldehyde 3-phosphate + Sedoheptulose 7-phosphate in the H. transketolase 1 (EC 2.2.1.1), encoded by evm.model.NODE_12853_length_11966_cov_29.621010.3.
- D-glyceraldehyde 3-phosphate + Sedoheptulose 7-phosphate <-> D-Erythrose 4-phosphate + beta-D-Fructose 6-phosphate in the H. transaldolase (EC 2.2.1.2), encoded by evm.model.NODE_13931_length_76375_cov_32.742809.1.
- D-Erythrose 4-phosphate + D-Xylulose 5-phosphate <-> beta-D-Fructose 6-phosphate + D-glyceraldehyde 3-phosphate in the H. transketolase 2 (EC 2.2.1.1), encoded by evm.model.NODE_12853_length_11966_cov_29.621010.3.
- alpha-D-Ribose 5-phosphate <-> D-Ribulose 5-phosphate in the H. ribose-5-phosphate isomerase (EC 5.3.1.6), encoded by evm.model.NODE_25774_length_6797_cov_47.305721.2.
- beta-D-glucose 6-phosphate + NADP+ -> 6-phospho-D-glucono-1,5-lactone + H+ + NADPH in the cytoplasm. glucose-6-phosphate-1-dehydrogenase (g6p-B) (EC 1.1.1.363, 1.1.1.49), encoded by evm.model.NODE_4311_length_15024_cov_29.759451.4.
- beta-D-glucose 6-phosphate + NADP+ -> 6-phospho-D-glucono-1,5-lactone + H+ + NADPH in the H. glucose 6-phosphate dehydrogenase (g6p-B) (EC 1.1.1.363, 1.1.1.49), encoded by evm.model.NODE_4311_length_15024_cov_29.759451.3 or evm.model.NODE_4311_length_15024_cov_29.759451.4. Closed in the default model.
- ATP + D-Gluconate -> 6-Phospho-D-gluconate + ADP + H+ in the H. Gluconokinase (EC 2.7.1.12), encoded by NSV4U009554.m.28332.
- 6-Phospho-D-gluconate + NADP+ -> CO2 + NADPH + D-Ribulose 5-phosphate in the cytoplasm. phosphogluconate dehydrogenase, encoded by evm.model.NODE_2175_length_118215_cov_32.986847.21.
- alpha-D-Ribose 1-phosphate <-> alpha-D-Ribose 5-phosphate in the cytoplasm. phosphopentomutase (EC 5.4.2, 5.4.2.2, 5.4.2.7), encoded by NSV4U001976.m.17620 or evm.model.NODE_9573_length_63558_cov_31.496885.2.
- alpha-D-Ribose 1-phosphate <-> alpha-D-Ribose 5-phosphate in the H. Phosphopentosemutase (EC 5.4.2, 5.4.2.2, 5.4.2.7), encoded by NSV4U001976.m.17620 or evm.model.NODE_9573_length_63558_cov_31.496885.2.
- ATP + alpha-D-Ribose 5-phosphate <-> AMP + H+ + 5-Phospho-alpha-D-ribose 1-diphosphate in the H. Ribose-phosphate diphosphokinase, chloroplast (EC 2.7.6.1), encoded by evm.model.NODE_17816_length_40853_cov_24.565760.1 or NSV4U010435.m.29246 or NSV4U008738.m.27346.
- ATP + D-Ribose -> ADP + H+ + alpha-D-Ribose 5-phosphate in the cytoplasm. Ribokinase (ribose) (EC 2.7.1.15), encoded by NSV4U009261.m.28006.

Genes: NSV4U009261.m.28006, evm.model.NODE_4311_length_15024_cov_29.759451.4, evm.model.NODE_4311_length_15024_cov_29.759451.3, NSV4U009554.m.28332, evm.model.NODE_2175_length_118215_cov_32.986847.21, NSV4U011949.m.30754, NSV4U001976.m.17620, evm.model.NODE_9573_length_63558_cov_31.496885.2, evm.model.NODE_17816_length_40853_cov_24.565760.1, NSV4U010435.m.29246, NSV4U008738.m.27346, evm.model.NODE_13931_length_76375_cov_32.742809.1, evm.model.NODE_765_length_7204_cov_42.715298.1, evm.model.NODE_25774_length_6797_cov_47.305721.2, evm.model.NODE_12853_length_11966_cov_29.621010.3

Subsystem: Pentose phosphate pathway